Geraniol degradation in Corynebacterium resistens (strain DSM 45100 / JCM 12819 / GTC 2026)
Subsystem of Path2Models BMID000000140342, a genome-scale metabolic model of Corynebacterium resistens (strain DSM 45100 / JCM 12819 / GTC 2026). It holds 2 reactions and 3 genes.
The model assigns no subsystems; reactions are grouped by the KEGG pathway of their KEGG reaction, so a group may be only a fragment of its pathway. Arrows are two-way because the pipeline did not curate directions.

1. 3-hydroxy-5-methylhex-4-enoyl-CoA:NAD+ oxidoreductase (MNXR17833_i), EC 1.1.1.35
   H(+) + NADH(2-) + 5-methyl-3-oxo-4-hexenoyl-CoA <-> 3-hydroxy-5-methylhex-4-enoyl-CoA + NAD(+)  (intracellular)
   Genes: CRES_0562

2. 3-hydroxy-5-methylhex-4-enoyl-CoA hydro-lyase (MNXR17832_i), EC 4.2.1.-, 4.2.1.17
   H2O + (2E)-5-methylhexa-2,4-dienoyl-CoA <-> 3-hydroxy-5-methylhex-4-enoyl-CoA  (intracellular)
   Genes: CRES_0096 or CRES_0343 or CRES_0562

Genes: CRES_0562, CRES_0096, CRES_0343